A KEGG organism pathway
Organism: Wolbachia endosymbiont of Dirofilaria (Dirofilaria) immitis (Prokaryotes > Bacteria > Alphaproteobacteria > Wolbachia)
Projected from a reference pathway through KEGG orthologs, so not all of it need apply to this organism.

Genes
- recJ (GOY12_00535): single-stranded-DNA-specific exonuclease RecJ [K07462; EC 3.1.-.-]
- ssb (GOY12_02690): single-stranded DNA-binding protein [K03111]
- dnaE (GOY12_02015): DNA polymerase III subunit alpha [K02337; EC 2.7.7.7]
- GOY12_03440: DNA polymerase III subunit beta [K02338; EC 2.7.7.7]
- dnaX (GOY12_02365): DNA polymerase III subunit gamma/tau [K02343; EC 2.7.7.7]
- holA (GOY12_01875): DNA polymerase III subunit delta [K02340; EC 2.7.7.7]
- GOY12_03475: DNA polymerase III subunit delta' [K02341; EC 2.7.7.7]
- dnaQ (GOY12_02075): DNA polymerase III subunit epsilon [K02342; EC 2.7.7.7]

This pathway is Homologous recombination - Wolbachia endosymbiont of Dirofilaria (Dirofilaria) immitis.
KEGG pathway wef03440
Class: Genetic Information Processing > Replication and repair
